Transport in an organism or community that the file does not name (part 1 of 2)
Subsystem of SRR9219922.asm1 (Gibbons-Lab/2021_microbiome_course_data), a genome-scale metabolic model of an organism or community that the file does not name. It holds 150 reactions and 157 genes.
The model file names no subsystems; reactions are grouped by the subsystem or pathway that their identifiers have in BiGG, VMH, KEGG or MetaCyc, so a group may be only a fragment of its pathway.

1. 2  hydroxymethyl phenol transport inout via proton symport (2HXMPt6)
   2 Hydroxymethyl phenol [extracellular space] + H+ [extracellular space] <=> 2 Hydroxymethyl phenol [cytosol] + H+ [cytosol]
   MetaNetX MNXR94804

2. 3 methylbutanoic acid transport H symport (3MBAt6)
   3 methylbutanoic acid [cytosol] + H+ [cytosol] <=> 3 methylbutanoic acid [extracellular space] + H+ [extracellular space]

3. Trans-4-Hydroxy-L-proline transport (transport mechanism unknown - evidence from biolog data) (4HPRO_LT_Et)
   Trans 4 Hydroxy L proline [extracellular space] <=> Trans 4 Hydroxy L proline [cytosol]

4. L arabinitol transport via passive diffusion (ABTt_1)
   L Arabinitol [extracellular space] <=> L Arabinitol [cytosol]
   MetaNetX MNXR95190

5. N-Acetyl-D-glucosamine transport via PEP:Pyr PTS (ACGApts)
   N-Acetyl-D-glucosamine [extracellular space] + Phosphoenolpyruvate [cytosol] => N-Acetyl-D-glucosamine 6-phosphate [cytosol] + Pyruvate [cytosol]
   Genes: k141_208_45 or (k141_253_42 and k141_49_72) or (k141_115_52 and k141_253_42 and k141_49_72)
   MetaNetX MNXR95253

6. Galactose transport via PTS (GALpts)
   D-Galactose [extracellular space] + Phosphoenolpyruvate [cytosol] <=> D-Galactose 6-phosphate [cytosol] + Pyruvate [cytosol]
   Genes: k141_253_42 and k141_28_17 and k141_49_72

7. Lactose transport via PEP:Pyr PTS (LACpts)
   Lactose [extracellular space] + Phosphoenolpyruvate [cytosol] <=> Lactose-6-phosphate [cytosol] + Pyruvate [cytosol]
   Genes: k141_28_17
   MetaNetX MNXR101001

8. L-alanine transport via ABC system (ALAabc)
   L-Alanine [extracellular space] + ATP [cytosol] + H2O [cytosol] => ADP [cytosol] + L-Alanine [cytosol] + H+ [cytosol] + Phosphate [cytosol]
   Genes: k141_102_10 or k141_102_9 or k141_116_7 or k141_153_17 or k141_253_63 or (k141_102_48 and k141_102_49 and k141_102_50 and k141_102_51)
   MetaNetX MNXR95703

9. Arbutin transport via PEPPyr PTS (ARBTpts)
   Arbutin [extracellular space] + Phosphoenolpyruvate [cytosol] => Arbutin 6-phosphate [cytosol] + Pyruvate [cytosol]
   Genes: k141_49_72 or (k141_253_42 and k141_49_72) or (k141_208_45 and k141_253_42 and k141_49_72)
   Rhea 34943, 34944; MetaNetX MNXR95932

10. L-arabinose transport via ABC system (ARBabc), EC 3.6.3.17
   L-Arabinose [extracellular space] + ATP [cytosol] + H2O [cytosol] => ADP [cytosol] + L-Arabinose [cytosol] + H+ [cytosol] + Phosphate [cytosol]
   Genes: k141_118_19 and k141_326_9
   MetaNetX MNXR95935

11. L-arabinose transport via proton symport (ARBt2r)
   L-Arabinose [extracellular space] + H+ [extracellular space] => L-Arabinose [cytosol] + H+ [cytosol]
   Genes: k141_326_9 or k141_398_10
   MetaNetX MNXR95936

12. L-ascorbate transport via PEP:Pyr PTS (ASCBpts)
   L-Ascorbate [extracellular space] + Phosphoenolpyruvate [cytosol] => L-ascorbate-6-phosphate [cytosol] + Pyruvate [cytosol]
   Genes: k141_253_42 and k141_398_28 and k141_49_72

13. L-aspartate transport via ABC system (ASPabc), EC 3.6.3.21
   L-Aspartate [extracellular space] + ATP [cytosol] + H2O [cytosol] => ADP [cytosol] + L-Aspartate [cytosol] + H+ [cytosol] + Phosphate [cytosol]
   Genes: k141_102_10 or k141_102_9 or k141_116_7 or k141_153_17 or k141_253_63 or (k141_102_10 and k141_102_9) or (k141_102_9 and k141_116_5 and k141_116_7)
   Rhea 29039, 29040; MetaNetX MNXR96103

14. L aspartate reversible transport via proton symport (ASPt2r)
   L-Aspartate [extracellular space] + H+ [extracellular space] => L-Aspartate [cytosol] + H+ [cytosol]
   Genes: k141_212_26
   MetaNetX MNXR96106

15. Calcium efflux  via ABC system (CA2abc1), EC 3.6.3.8
   ATP [cytosol] + Calcium [cytosol] + H2O [cytosol] => ADP [cytosol] + Calcium [extracellular space] + H+ [cytosol] + Phosphate [cytosol]
   Genes: k141_164_15
   Rhea 18105, 18106; MetaNetX MNXR96435

16. Cadmium transport out via ABC system (CD2abc1), EC 3.6.3.3, 3.6.3.46
   ATP [cytosol] + Cadmium [cytosol] + H2O [cytosol] => ADP [cytosol] + Cadmium [extracellular space] + H+ [cytosol] + Phosphate [cytosol]
   Genes: k141_227_14 or k141_56_99
   Rhea 12132, 12133; MetaNetX MNXR96495

17. Choline transport via ABC system (CHLabc)
   ATP [cytosol] + Choline [extracellular space] + H2O [cytosol] => ADP [cytosol] + Choline [cytosol] + H+ [cytosol] + Phosphate [cytosol]
   Genes: k141_431_35 or k141_64_58 or (k141_74_6 and k141_93_1)
   Rhea 38715, 38716; MetaNetX MNXR96691

18. Choline sulfate transport in via ABC system (CHOLSabc_1)
   ATP [cytosol] + Choline sulfate [extracellular space] + H2O [cytosol] => ADP [cytosol] + Choline sulfate [cytosol] + H+ [cytosol] + Phosphate [cytosol]
   Genes: k141_431_35 or k141_64_58
   MetaNetX MNXR96706

19. L-cysteine transport via ABC system (CYSabc), EC 3.6.3.21
   ATP [cytosol] + L-Cysteine [extracellular space] + H2O [cytosol] => ADP [cytosol] + L-Cysteine [cytosol] + H+ [cytosol] + Phosphate [cytosol]
   Genes: k141_102_10 or k141_102_9 or k141_116_7 or k141_153_17 or k141_253_63 or (k141_102_9 and k141_153_18)
   Rhea 29783, 29784; MetaNetX MNXR97025

20. Major Facilitator(MFS) TCDB:2.A.1.14.6 (Clt)
   Chloride [extracellular space] <=> Chloride [cytosol]
   Rhea 29823, 29824; MetaNetX MNXR96797

21. D-alanine transport via proton symport (DALAt2r)
   D-Alanine [extracellular space] + H+ [extracellular space] => D-Alanine [cytosol] + H+ [cytosol]
   Genes: k141_27_3 or k141_31_38 or k141_353_1
   Rhea 28903, 28904; MetaNetX MNXR97135

22. Dodecanoate transport via proton symport (DDCAt2pp)
   Dodecanoate (n-C12:0) [periplasm] + H+ [periplasm] => Dodecanoate (n-C12:0) [cytosol] + H+ [cytosol]
   MetaNetX MNXR97210

23. Dextrin transport in via proton symport (DEXTRINt2)
   Dextrin [extracellular space] + H+ [extracellular space] => Dextrin [cytosol] + H+ [cytosol]
   MetaNetX MNXR97260

24. Dipeptide transport via ABC system  ala asp (DIPEPabc1)
   Ala L asp L [extracellular space] + ATP [cytosol] + H2O [cytosol] => ADP [cytosol] + Ala L asp L [cytosol] + H+ [cytosol] + Phosphate [cytosol]
   Genes: k141_397_14 and k141_397_16 and k141_397_17 and k141_397_18
   Rhea 37263, 37264; MetaNetX MNXR97467

25. Dipeptide transport via ABC system  gly glu (DIPEPabc10)
   ATP [cytosol] + Gly glu L [extracellular space] + H2O [cytosol] => ADP [cytosol] + Gly glu L [cytosol] + H+ [cytosol] + Phosphate [cytosol]
   Genes: k141_397_14 and k141_397_16 and k141_397_17 and k141_397_18
   MetaNetX MNXR97468

26. Dipeptide transport via ABC system  met ala (DIPEPabc12)
   ATP [cytosol] + H2O [cytosol] + Met L ala L C8H16N2O3S [extracellular space] => ADP [cytosol] + H+ [cytosol] + Met L ala L C8H16N2O3S [cytosol] + Phosphate [cytosol]
   Genes: k141_397_14 and k141_397_16 and k141_397_17 and k141_397_18
   MetaNetX MNXR97470

27. Dipeptide transport via ABC system  gly asp (DIPEPabc13)
   ATP [cytosol] + Gly asp L [extracellular space] + H2O [cytosol] => ADP [cytosol] + Gly asp L [cytosol] + H+ [cytosol] + Phosphate [cytosol]
   Genes: k141_397_14 and k141_397_16 and k141_397_17 and k141_397_18
   MetaNetX MNXR142734

28. Dipeptide transport via ABC system  gly pro L (DIPEPabc14)
   ATP [cytosol] + Gly pro L C7H12N2O3 [extracellular space] + H2O [cytosol] => ADP [cytosol] + Gly pro L C7H12N2O3 [cytosol] + H+ [cytosol] + Phosphate [cytosol]
   Genes: k141_397_14 and k141_397_16 and k141_397_17 and k141_397_18
   MetaNetX MNXR97472

29. Dipeptide transport via ABC system  cgly (DIPEPabc15)
   ATP [cytosol] + Cys Gly [extracellular space] + H2O [cytosol] => ADP [cytosol] + Cys Gly [cytosol] + H+ [cytosol] + Phosphate [cytosol]
   Genes: k141_397_14 and k141_397_16 and k141_397_17 and k141_397_18
   MetaNetX MNXR96656

30. Dipeptide transport via ABC system  ala glu (DIPEPabc3)
   Ala L glu L [extracellular space] + ATP [cytosol] + H2O [cytosol] => ADP [cytosol] + Ala L glu L [cytosol] + H+ [cytosol] + Phosphate [cytosol]
   Genes: k141_397_14 and k141_397_16 and k141_397_17 and k141_397_18
   MetaNetX MNXR97474

31. Dipeptide transport via ABC system  gly asn (DIPEPabc8)
   ATP [cytosol] + Gly asn L [extracellular space] + H2O [cytosol] => ADP [cytosol] + Gly asn L [cytosol] + H+ [cytosol] + Phosphate [cytosol]
   Genes: k141_397_14 and k141_397_16 and k141_397_17 and k141_397_18
   MetaNetX MNXR97479

32. 5-Deoxy-D-ribose transport by diffusion (DRIBtex_1)
   5'-deoxyribose [cytosol] => 5'-deoxyribose [extracellular space]

33. D-serine transport via proton symport (DSERt2)
   H+ [extracellular space] + D-Serine [extracellular space] => H+ [cytosol] + D-Serine [cytosol]
   Genes: k141_31_38 or k141_353_1
   MetaNetX MNXR97798

34. 1-deoxy-d-xyluose transport (DXYLUDtex)
   1-deoxy-D-xylulose [extracellular space] <=> 1-deoxy-D-xylulose [periplasm]
   Rhea 28446, 28447; MetaNetX MNXR97833

35. Iron (II) transport via ABC system (FE2abc)
   ATP [cytosol] + Fe2+ [extracellular space] + H2O [cytosol] => ADP [cytosol] + Fe2+ [cytosol] + H+ [cytosol] + Phosphate [cytosol]
   Genes: k141_227_21 or k141_231_11 or k141_378_17 or k141_92_13 or (k141_227_21 and k141_227_22) or (k141_231_10 and k141_92_13)
   MetaNetX MNXR99504

36. Iron (III) transport via ABC system (FE3abc), EC 3.6.3.30
   ATP [cytosol] + Iron (Fe3+) [extracellular space] + H2O [cytosol] => ADP [cytosol] + Iron (Fe3+) [cytosol] + H+ [cytosol] + Phosphate [cytosol]
   Genes: k141_333_15 or k141_92_13 or k141_92_14 or k141_97_13 or (k141_115_63 and k141_92_14) or (k141_231_10 and k141_231_11) or (k141_92_13 and k141_92_14)
   Rhea 12332, 12333; MetaNetX MNXR99525

37. Iron  III  dicitrate transport via ABC system (FEDCabc)
   ATP [cytosol] + 2 Citrate [extracellular space] + Iron (Fe3+) [extracellular space] + H2O [cytosol] => ADP [cytosol] + 2 Citrate [cytosol] + Iron (Fe3+) [cytosol] + H+ [cytosol] + Phosphate [cytosol]
   Genes: k141_231_10 or k141_92_14 or (k141_115_63 and k141_92_14) or (k141_333_15 and k141_92_14)
   MetaNetX MNXR99538

38. D-fructose transport via PEP:Pyr PTS (FRUpts)
   D-Fructose [extracellular space] + Phosphoenolpyruvate [cytosol] => D-Fructose 1-phosphate [cytosol] + Pyruvate [cytosol]
   Genes: k141_353_3 or (k141_253_42 and k141_49_72) or (k141_253_42 and k141_353_3 and k141_49_72)
   MetaNetX MNXR99661

39. L-Fucose transport (transport mechanism unknown - evidence from biolog data) (FUC_L_Et)
   L-Fucose [extracellular space] <=> L-Fucose [cytosol]

40. Fumarate reversible transport via symport (FUMt2r)
   Fumarate [extracellular space] + H+ [extracellular space] => Fumarate [cytosol] + H+ [cytosol]
   Genes: k141_212_26
   MetaNetX MNXR99713

41. Galactomannan transport via ABC system (GALMAN4abc)
   ATP [cytosol] + Galactomannan(n=4 repeat units mannose, alpha-1,4 man) [extracellular space] + H2O [cytosol] => ADP [cytosol] + Galactomannan(n=4 repeat units mannose, alpha-1,4 man) [cytosol] + H+ [cytosol] + Phosphate [cytosol]
   Genes: k141_355_17 and k141_397_14 and k141_397_15 and k141_397_17 and k141_397_18
   MetaNetX MNXR99989

42. Galactomannan transport via ABC system (GALMAN6abc)
   ATP [cytosol] + Galactomannan(n=6 repeat units mannose, alpha-1,4 man) [extracellular space] + H2O [cytosol] => ADP [cytosol] + Galactomannan(n=6 repeat units mannose, alpha-1,4 man) [cytosol] + H+ [cytosol] + Phosphate [cytosol]
   Genes: k141_355_17 and k141_397_14 and k141_397_15 and k141_397_17 and k141_397_18
   MetaNetX MNXR99994

43. Galactitol transport via PEP:Pyr PTS (GALTpts)
   Galactitol [extracellular space] + Phosphoenolpyruvate [cytosol] => Galactitol 1-phosphate [cytosol] + Pyruvate [cytosol]
   Genes: k141_253_42 and k141_49_72
   MetaNetX MNXR100018

44. D-galactose transport via ABC system (GALabc), EC 3.6.3.17
   ATP [cytosol] + D-Galactose [extracellular space] + H2O [cytosol] => ADP [cytosol] + D-Galactose [cytosol] + H+ [cytosol] + Phosphate [cytosol]
   Genes: k141_125_10 and k141_398_17
   MetaNetX MNXR100023

45. D galactose transport in via proton symport (GALt2)
   D-Galactose [extracellular space] + H+ [extracellular space] => D-Galactose [cytosol] + H+ [cytosol]
   Genes: k141_398_10
   Rhea 29019, 29020; MetaNetX MNXR100026

46. D-glucosamine transport via PEP:Pyr PTS (GAMpts)
   D-Glucosamine [extracellular space] + Phosphoenolpyruvate [cytosol] => D-Glucosamine 6-phosphate [cytosol] + Pyruvate [cytosol]
   Genes: k141_208_45 or (k141_253_42 and k141_49_72) or (k141_115_52 and k141_253_42 and k141_49_72)
   MetaNetX MNXR100034

47. Glucomannan transport via ABC system (GLCMAN4abc)
   ATP [cytosol] + Glucomannan (n=4 repeat units, glc beta-1,4 man) [extracellular space] + H2O [cytosol] => ADP [cytosol] + Glucomannan (n=4 repeat units, glc beta-1,4 man) [cytosol] + H+ [cytosol] + Phosphate [cytosol]
   Genes: k141_355_17 and k141_397_14 and k141_397_15 and k141_397_17 and k141_397_18
   MetaNetX MNXR100182

48. Glucomannan transport via ABC system (GLCMAN6abc)
   ATP [cytosol] + Glucomannan (n=6 repeat units, glc beta-1,4 man) [extracellular space] + H2O [cytosol] => ADP [cytosol] + Glucomannan (n=6 repeat units, glc beta-1,4 man) [cytosol] + H+ [cytosol] + Phosphate [cytosol]
   Genes: k141_355_17 and k141_397_14 and k141_397_15 and k141_397_17 and k141_397_18
   MetaNetX MNXR100187

49. D gluconate transport via proton symport (GLCNt2ir)
   D Gluconate [extracellular space] + H+ [extracellular space] => D Gluconate [cytosol] + H+ [cytosol]
   Genes: k141_212_20 or k141_31_23
   Rhea 28831, 28832; MetaNetX MNXR100209

50. D-gluconate transport via proton symport, reversible (GLCNt2r)
   D-Gluconate [extracellular space] + H+ [extracellular space] => D-Gluconate [cytosol] + H+ [cytosol]
   Genes: k141_31_23
   Rhea 28831, 28832; MetaNetX MNXR100209

51. D-glucose transport via ABC system (GLCabc), EC 3.6.3.17
   ATP [cytosol] + D-Glucose [extracellular space] + H2O [cytosol] => ADP [cytosol] + D-Glucose [cytosol] + H+ [cytosol] + Phosphate [cytosol]
   Genes: (k141_102_73 and k141_102_74) or (k141_125_10 and k141_398_17) or (k141_118_12 and k141_331_62 and k141_398_18) or (k141_102_72 and k141_102_74 and k141_331_62 and k141_398_17)
   MetaNetX MNXR100236

52. D-glucose transport via PEP:Pyr PTS (GLCpts)
   D-Glucose [extracellular space] + Phosphoenolpyruvate [cytosol] => D-Glucose 6-phosphate [cytosol] + Pyruvate [cytosol]
   Genes: k141_208_45 or (k141_253_42 and k141_49_72) or (k141_115_52 and k141_253_42 and k141_49_72)
   MetaNetX MNXR100237

53. L-glutamine transport via ABC system (GLNabc), EC 3.6.3.21
   ATP [cytosol] + L-Glutamine [extracellular space] + H2O [cytosol] => ADP [cytosol] + L-Glutamine [cytosol] + H+ [cytosol] + Phosphate [cytosol]
   Genes: k141_102_10 or k141_102_9 or k141_116_7 or k141_153_17 or k141_253_63 or k141_418_4 or (k141_102_10 and k141_102_9) or (k141_102_10 and k141_102_8 and k141_102_9) or (k141_102_10 and k141_102_8 and k141_153_17) or (k141_106_1 and k141_116_5 and k141_116_6 and k141_116_7)
   Rhea 29895, 29896; MetaNetX MNXR100258

54. Glucan transport via ATP transporter (GLUCAN2abc)
   ATP [cytosol] + Beta-1,3/1,4-glucan (Barley, n=6, Glc beta1->3,4 Glc) [extracellular space] + H2O [cytosol] => ADP [cytosol] + Beta-1,3/1,4-glucan (Barley, n=6, Glc beta1->3,4 Glc) [cytosol] + H+ [cytosol] + Phosphate [cytosol]
   Genes: k141_91_27
   MetaNetX MNXR100279

55. Glucan transport via ATP transporter (GLUCANabc)
   ATP [cytosol] + Beta-1,3/1,4-glucan (Barley, n=4, Glc beta1->3,4 Glc) [extracellular space] + H2O [cytosol] => ADP [cytosol] + Beta-1,3/1,4-glucan (Barley, n=4, Glc beta1->3,4 Glc) [cytosol] + H+ [cytosol] + Phosphate [cytosol]
   Genes: k141_91_27
   MetaNetX MNXR100280

56. L-glutamate transport via ABC system (GLUabc), EC 3.6.3.21
   ATP [cytosol] + L-Glutamate [extracellular space] + H2O [cytosol] => ADP [cytosol] + L-Glutamate [cytosol] + H+ [cytosol] + Phosphate [cytosol]
   Genes: k141_102_10 or k141_102_9 or k141_116_7 or k141_153_17 or k141_253_63 or (k141_102_10 and k141_102_9) or (k141_102_9 and k141_116_5 and k141_116_7)
   Rhea 29035, 29036; MetaNetX MNXR100299

57. L glutamate transport via proton symport  reversible (GLUt2r)
   L-Glutamate [extracellular space] + H+ [extracellular space] => L-Glutamate [cytosol] + H+ [cytosol]
   Genes: k141_212_26
   MetaNetX MNXR100300

58. Na+/glutamate symport (GLUt4)
   L-Glutamate [extracellular space] + Sodium [extracellular space] => L-Glutamate [cytosol] + Sodium [cytosol]
   Genes: k141_212_26
   Rhea 29031, 29032; MetaNetX MNXR100285

59. Glycine betaine transport via ABC system (GLYBabc)
   ATP [cytosol] + Glycine betaine [extracellular space] + H2O [cytosol] => ADP [cytosol] + Glycine betaine [cytosol] + H+ [cytosol] + Phosphate [cytosol]
   Genes: k141_209_57 or k141_304_8 or k141_56_75 or k141_64_58 or (k141_74_6 and k141_93_1)
   Rhea 32783, 32784; MetaNetX MNXR100314

60. Sn-Glycerol 3-phosphate transport via ABC system (GLYC3Pabc), EC 3.6.3.20
   ATP [cytosol] + Glycerol 3-phosphate [extracellular space] + H2O [cytosol] => ADP [cytosol] + Glycerol 3-phosphate [cytosol] + H+ [cytosol] + Phosphate [cytosol]
   Genes: (k141_102_74 and k141_292_7) or (k141_102_74 and k141_331_62 and k141_371_19)
   Rhea 21668, 21669; MetaNetX MNXR100320

61. Glycine transport via ABC system (GLYabcpp)
   ATP [cytosol] + Glycine [periplasm] + H2O [cytosol] => ADP [cytosol] + Glycine [cytosol] + H+ [cytosol] + Phosphate [cytosol]
   Genes: (k141_102_9 and k141_116_7) or (k141_102_49 and k141_102_50 and k141_102_51)
   MetaNetX MNXR100367

62. Glutathione transport (GTHRDt2_1)
   ATP [cytosol] + Reduced glutathione [extracellular space] + H2O [cytosol] => ADP [cytosol] + Reduced glutathione [cytosol] + H+ [cytosol] + Phosphate [cytosol]
   Genes: k141_397_16 or (k141_102_10 and k141_102_9) or (k141_102_9 and k141_153_18) or (k141_31_25 and k141_355_19) or (k141_31_25 and k141_91_26) or (k141_31_25 and k141_31_28 and k141_355_19) or (k141_31_25 and k141_31_28 and k141_91_26) or (k141_31_25 and k141_355_18 and k141_355_19) or (k141_31_25 and k141_355_18 and k141_91_26)

63. H2s transport (diffusion) (H2St1)
   Hydrogen sulfide [cytosol] <=> Hydrogen sulfide [extracellular space]
   Genes: none (spontaneous)
   MetaNetX MNXR100494

64. Bicarbonate transport via ABC (HCO3abc)
   ATP [cytosol] + H2O [cytosol] + Bicarbonate [extracellular space] => ADP [cytosol] + H+ [cytosol] + Bicarbonate [cytosol] + Phosphate [cytosol]
   Genes: k141_267_83
   MetaNetX MNXR96227

65. Heme transport via ABC system (HEMEti), EC 3.6.3.41
   ATP [cytosol] + H2O [cytosol] + Protoheme [extracellular space] => ADP [cytosol] + H+ [cytosol] + Protoheme [cytosol] + Phosphate [cytosol]
   Genes: k141_231_10
   Rhea 19261, 19262; MetaNetX MNXR100597

66. Hexanesulfonate transport via ABC system (HEXSabc)
   ATP [cytosol] + H2O [cytosol] + Hexanesulfonate [extracellular space] => ADP [cytosol] + H+ [cytosol] + Hexanesulfonate [cytosol] + Phosphate [cytosol]
   Genes: k141_94_21
   MetaNetX MNXR100620

67. L-histidine transport via ABC system (HISabc), EC 3.6.3.21
   ATP [cytosol] + H2O [cytosol] + L-Histidine [extracellular space] => ADP [cytosol] + H+ [cytosol] + L-Histidine [cytosol] + Phosphate [cytosol]
   Genes: k141_102_10 or k141_102_9 or k141_116_5 or k141_116_7 or k141_153_17 or k141_253_63 or k141_331_37
   Rhea 29891, 29892; MetaNetX MNXR100644

68. Hydroxymethl pyrimidine phosphate ABC transport (HMPPtr)
   4-Amino-5-hydroxymethyl-2-methylpyrimidine [extracellular space] + ATP [cytosol] + H2O [cytosol] => 4-Amino-5-hydroxymethyl-2-methylpyrimidine [cytosol] + ADP [cytosol] + H+ [cytosol] + Phosphate [cytosol]
   Genes: k141_117_7

69. Hydroquinone transport inout via proton symport (HQNt6)
   H+ [extracellular space] + Hydroquinone [extracellular space] <=> H+ [cytosol] + Hydroquinone [cytosol]
   MetaNetX MNXR100703

70. L-isoleucine transport via ABC system (ILEabc)
   ATP [cytosol] + H2O [cytosol] + L-Isoleucine [extracellular space] => ADP [cytosol] + H+ [cytosol] + L-Isoleucine [cytosol] + Phosphate [cytosol]
   Genes: k141_102_10 or k141_102_9 or k141_116_7 or k141_153_17 or k141_253_63 or (k141_102_48 and k141_102_49 and k141_102_50 and k141_102_51)
   Rhea 29819, 29820; MetaNetX MNXR100821

71. Inositol transport in via ABC transport (INSTabc)
   ATP [cytosol] + H2O [cytosol] + Myo-Inositol [extracellular space] => ADP [cytosol] + H+ [cytosol] + Myo-Inositol [cytosol] + Phosphate [cytosol]
   Genes: k141_191_23 and k141_331_62
   MetaNetX MNXR100846

72. Potassium ABC transporter (Kabc), EC 3.6.3.10, 3.6.3.12
   ATP [cytosol] + H2O [cytosol] + Potassium [extracellular space] => ADP [cytosol] + H+ [cytosol] + Potassium [cytosol] + Phosphate [cytosol]
   Genes: k141_227_17
   Rhea 16777, 16778; MetaNetX MNXR100657

73. Potassium transport via uniport (facilitated diffusion) (Kt1)
   Potassium [extracellular space] <=> Potassium [cytosol]
   Genes: k141_153_29 or k141_208_9
   Rhea 29463, 29464; MetaNetX MNXR100950

74. Lactose transport via ABC system (import) (LCTSabc)
   ATP [cytosol] + H2O [cytosol] + Lactose [extracellular space] => ADP [cytosol] + H+ [cytosol] + Lactose [cytosol] + Phosphate [cytosol]
   Genes: k141_250_15 or (k141_102_73 and k141_102_74) or (k141_102_73 and k141_212_12)
   MetaNetX MNXR101024

75. L-leucine transport via ABC system (LEUabc)
   ATP [cytosol] + H2O [cytosol] + L-Leucine [extracellular space] => ADP [cytosol] + H+ [cytosol] + L-Leucine [cytosol] + Phosphate [cytosol]
   Genes: k141_102_10 or k141_102_9 or k141_116_7 or k141_153_17 or k141_253_63 or (k141_102_48 and k141_102_49 and k141_102_50 and k141_102_51)
   Rhea 29807, 29808; MetaNetX MNXR101054

76. Laminoribiose transport via ABC-transporter (LMN2abc)
   ATP [cytosol] + H2O [cytosol] + Laminaribiose [extracellular space] => ADP [cytosol] + H+ [cytosol] + Laminaribiose [cytosol] + Phosphate [cytosol]
   Genes: k141_125_10 and k141_398_17
   MetaNetX MNXR101099

77. MALTHPabc
   ATP [cytosol] + H2O [cytosol] + Maltoheptaose [extracellular space] => ADP [cytosol] + H+ [cytosol] + Maltoheptaose [cytosol] + Phosphate [cytosol]
   Genes: k141_118_12 and k141_331_62 and k141_398_18
   MetaNetX MNXR101352